AGORA2 Erysipelotrichaceae nov ERR1204057: Alanine and aspartate metabolism
Organism: Erysipelotrichaceae nov ERR1204057
8 reactions and 13 genes.

1. Alanine Racemase, EC 5.1.1.1
   L-alanine ⇌ D-alanine  (cytosol)
   Genes: ERR1204057.contigs.RAST.CDS.413

2. D-alanine--D-alanine ligase (EC 6.3.2.4)
   2 D-alanine + ATP → ADP + D-Alanyl-D-alanine + H+ + phosphate  (cytosol)

3. Argininosuccinate Lyase, EC 4.3.2.1
   N(omega)-(L-Arginino)succinate ⇌ L-arginine + Fumarate  (cytosol)
   Genes: ERR1204057.contigs.RAST.CDS.2532

4. Argininosuccinate Synthase, EC 6.3.4.5
   L-aspartate + ATP + L-citrulline → AMP + N(omega)-(L-Arginino)succinate + H+ + Diphosphate  (cytosol)
   Genes: ERR1204057.contigs.RAST.CDS.2533

5. Asparagine Synthase (Glutamine-Hydrolysing), EC 6.3.5.4
   L-aspartate + ATP + L-glutamine + H2O → AMP + L-asparagine + L-glutamate + H+ + Diphosphate  (cytosol)
   Genes: ERR1204057.contigs.RAST.CDS.403 or ERR1204057.contigs.RAST.CDS.428

6. L-Asparagine Amidohydrolase / Cyanoamino Acid Metabolism / Nitrogen Metabolism Ec:3.5.1.1 Ec:3.5.1.38
   L-asparagine + H2O → L-aspartate + Ammonium  (cytosol)
   Genes: ERR1204057.contigs.RAST.CDS.2607

7. asparagine synthetase, EC 6.3.1.1
   L-aspartate + ATP + Ammonium → AMP + L-asparagine + H+ + Diphosphate  (cytosol)
   Genes: ERR1204057.contigs.RAST.CDS.1589

8. Aspartate Transaminase, EC 2.6.1.1
   2-Oxoglutarate + L-aspartate ⇌ L-glutamate + Oxaloacetate  (cytosol)
   Genes: ERR1204057.contigs.RAST.CDS.2605 or ERR1204057.contigs.RAST.CDS.1703 or ERR1204057.contigs.RAST.CDS.1860 or ERR1204057.contigs.RAST.CDS.1399 or ERR1204057.contigs.RAST.CDS.2252 or ERR1204057.contigs.RAST.CDS.1582

Genes: ERR1204057.contigs.RAST.CDS.413, ERR1204057.contigs.RAST.CDS.2532, ERR1204057.contigs.RAST.CDS.2533, ERR1204057.contigs.RAST.CDS.403, ERR1204057.contigs.RAST.CDS.428, ERR1204057.contigs.RAST.CDS.1589, ERR1204057.contigs.RAST.CDS.2605, ERR1204057.contigs.RAST.CDS.1703, ERR1204057.contigs.RAST.CDS.1860, ERR1204057.contigs.RAST.CDS.1399, ERR1204057.contigs.RAST.CDS.2252, ERR1204057.contigs.RAST.CDS.1582, ERR1204057.contigs.RAST.CDS.2607